A KEGG organism pathway
Organism: Achromobacter sp. B7 (Prokaryotes > Bacteria > Betaproteobacteria > Achromobacter) (part 2 of 2)
The steps and any description are KEGG's general ones. This genome's genes are matched to them by orthology.

## Reaction sequence 12
Step 9: FMN => FAD. ATP + FMN <=> Diphosphate + FAD (R00161, EC 2.7.7.2). Catalysed by riboflavin kinase / FMN adenylyltransferase: DVB37_16515.

## Reaction sequence 13 (genes listed for only part of it)
Step 1: L-Tryptophan => L-Formylkynurenine. L-Tryptophan + Oxygen <=> L-Formylkynurenine (R00678, EC 1.13.11.11). Catalysed by tryptophan 2,3-dioxygenase: kynA (DVB37_07045).
Step 2: L-Formylkynurenine => L-Kynurenine. L-Formylkynurenine + H2O <=> Formate + L-Kynurenine (R01959, EC 3.5.1.9). Catalysed by arylformamidase: DVB37_01985, DVB37_23440, DVB37_23445; arylformamidase: kynB (DVB37_07050).
Step 3: L-Kynurenine => 3-Hydroxy-L-kynurenine. Reaction R01960. No gene is listed for this step.
Step 4: 3-Hydroxy-L-kynurenine => 3-Hydroxyanthranilate. 3-Hydroxy-L-kynurenine + H2O <=> 3-Hydroxyanthranilate + L-Alanine (R02668, EC 3.7.1.3). Catalysed by kynureninase: kynU (DVB37_22190).
Step 5: 3-Hydroxyanthranilate => 2-Amino-3-carboxymuconate semialdehyde. 3-Hydroxyanthranilate + Oxygen <=> 2-Amino-3-carboxymuconate semialdehyde (R02665, EC 1.13.11.6). Catalysed by 3-hydroxyanthranilate 3,4-dioxygenase: DVB37_23695.
Step 6: 2-Amino-3-carboxymuconate semialdehyde => Quinolinate. Quinolinate + H2O <=> 2-Amino-3-carboxymuconate semialdehyde (R04293). Non-enzymatic.
Step 7: Quinolinate => Nicotinate D-ribonucleotide. Nicotinate D-ribonucleotide + Diphosphate + CO2 <=> Quinolinate + 5-Phospho-alpha-D-ribose 1-diphosphate (R03348, EC 2.4.2.19). Catalysed by nicotinate-nucleotide pyrophosphorylase (carboxylating): DVB37_02930.
Step 8: Nicotinate D-ribonucleotide => Deamino-NAD+. ATP + Nicotinate D-ribonucleotide <=> Diphosphate + Deamino-NAD+ (R03005, EC 2.7.7.18). Catalysed by nicotinate-nucleotide adenylyltransferase: nadD (DVB37_08270).
Step 9: Deamino-NAD+ => NAD+. ATP + Deamino-NAD+ + Ammonia <=> AMP + Diphosphate + NAD+ (R00189, EC 6.3.1.5). Catalysed by NAD+ synthase: DVB37_19840. Alternatively: ATP + Deamino-NAD+ + L-Glutamine + H2O <=> AMP + Diphosphate + NAD+ + L-Glutamate (R00257, EC 6.3.5.1). Catalysed by NAD+ synthase (glutamine-hydrolysing): DVB37_09985.

## Reaction sequence 14 (genes listed for only part of it)
Step 1: GTP => 2,5-Diamino-6-(5-phospho-D-ribosylamino)pyrimidin-4(3H)-one. Reaction R00425 (DVB37_15200, DVB37_23815), as in step 1 of reaction sequence 12.
Step 2: 2,5-Diamino-6-(5-phospho-D-ribosylamino)pyrimidin-4(3H)-one => Dihydroneopterin phosphate. Reaction R11072. No gene is listed for this step.
Step 3: Dihydroneopterin phosphate => 7,8-Dihydroneopterin. Reaction R04621. No gene is listed for this step.
Step 4: 7,8-Dihydroneopterin => 6-(Hydroxymethyl)-7,8-dihydropterin. 7,8-Dihydroneopterin <=> Glycolaldehyde + 6-(Hydroxymethyl)-7,8-dihydropterin (R03504, EC 4.1.2.25). Catalysed by 7,8-dihydroneopterin aldolase/epimerase/oxygenase: folB (DVB37_01680).
Step 5: 6-(Hydroxymethyl)-7,8-dihydropterin => 6-Hydroxymethyl-7,8-dihydropterin diphosphate. ATP + 6-(Hydroxymethyl)-7,8-dihydropterin <=> AMP + 6-Hydroxymethyl-7,8-dihydropterin diphosphate (R03503, EC 2.7.6.3). Catalysed by 2-amino-4-hydroxy-6-hydroxymethyldihydropteridine diphosphokinase: DVB37_04015.
Step 6: From the product of step 4: 6-(Hydroxymethyl)-7,8-dihydropterin => Dihydropteroate. 6-(Hydroxymethyl)-7,8-dihydropterin + 4-Aminobenzoate <=> Dihydropteroate + H2O (R03066, EC 2.5.1.15). Catalysed by dihydropteroate synthase: folP (DVB37_20995).
Step 7: From the product of step 5: 6-Hydroxymethyl-7,8-dihydropterin diphosphate => Dihydropteroate. 6-Hydroxymethyl-7,8-dihydropterin diphosphate + 4-Aminobenzoate <=> Diphosphate + Dihydropteroate (R03067, EC 2.5.1.15). Catalysed by dihydropteroate synthase: folP.
Step 8: Dihydropteroate => Dihydrofolate. ATP + Dihydropteroate + L-Glutamate <=> ADP + Orthophosphate + Dihydrofolate (R02237, EC 6.3.2.12, 6.3.2.17). Catalysed by dihydrofolate synthase / folylpolyglutamate synthase: DVB37_10665.
Step 9: Dihydrofolate <=> Tetrahydrofolate. Tetrahydrofolate + NAD+ <=> Dihydrofolate + NADH + H+ (R00936, EC 1.5.1.3). Catalysed by dihydrofolate reductase: DVB37_24150. Alternatively: Tetrahydrofolate + NADP+ <=> Dihydrofolate + NADPH + H+ (R00939, EC 1.5.1.3). Catalysed by dihydrofolate reductase: DVB37_24150.

## Reaction sequence 15
Step 1: L-Glutamine => Carbamoyl phosphate. 2 ATP + L-Glutamine + HCO3- + H2O <=> 2 ADP + Orthophosphate + L-Glutamate + Carbamoyl phosphate (R00575, EC 6.3.5.5). Catalysed by carbamoyl-phosphate synthase large subunit: DVB37_21060; carbamoyl-phosphate synthase small subunit: DVB37_21065.
Step 2: Carbamoyl phosphate => N-Carbamoyl-L-aspartate. Carbamoyl phosphate + L-Aspartate <=> Orthophosphate + N-Carbamoyl-L-aspartate (R01397, EC 2.1.3.2). Catalysed by aspartate carbamoyltransferase catalytic subunit: DVB37_02500, DVB37_07415.
Step 3: N-Carbamoyl-L-aspartate => (S)-Dihydroorotate. (S)-Dihydroorotate + H2O <=> N-Carbamoyl-L-aspartate (R01993, EC 3.5.2.3). Catalysed by dihydroorotase: DVB37_02505, DVB37_03345.
Step 4: (S)-Dihydroorotate => Orotate. (S)-Dihydroorotate + Quinone <=> Orotate + Hydroquinone (R01868, EC 1.3.5.2). Catalysed by dihydroorotate dehydrogenase: DVB37_04560.
Step 5: Orotate + 5-Phospho-alpha-D-ribose 1-diphosphate => Orotidine 5'-phosphate. Orotidine 5'-phosphate + Diphosphate <=> Orotate + 5-Phospho-alpha-D-ribose 1-diphosphate (R01870, EC 2.4.2.10). Catalysed by orotate phosphoribosyltransferase: DVB37_26640.
Step 6: Orotidine 5'-phosphate => UMP. Orotidine 5'-phosphate <=> UMP + CO2 (R00965, EC 4.1.1.23). Catalysed by orotidine-5'-phosphate decarboxylase: pyrF (DVB37_23785).

## Reaction sequence 16 (genes listed for only part of it)
Step 1: L-Aspartate => Iminoaspartate. L-Aspartate + NAD+ <=> Iminoaspartate + NADH + H+ (R07410, EC 1.4.1.21). Catalysed by aspartate dehydrogenase: DVB37_17320. Alternatively: L-Aspartate + NADP+ <=> Iminoaspartate + NADPH + H+ (R07407, EC 1.4.1.21). Catalysed by aspartate dehydrogenase: DVB37_17320.
Step 2: Iminoaspartate => Quinolinate. Reaction R04292. No gene is listed for this step.
Step 3: Quinolinate => Nicotinate D-ribonucleotide. Reaction R03348 (DVB37_02930), as in step 7 of reaction sequence 13.
Step 4: Nicotinate D-ribonucleotide => Deamino-NAD+. Reaction R03005 (nadD), as in step 8 of reaction sequence 13.
Step 5: Deamino-NAD+ => NAD+. Reaction R00189 (DVB37_19840), as in step 9 of reaction sequence 13. Alternatively: Reaction R00257 (DVB37_09985), as in step 9 of reaction sequence 13.

## Reaction sequence 17 (genes listed for only part of it)
Step 1: Sulfur-carrier protein => Adenylyl-[sulfur-carrier protein]. Reaction R07459. No gene is listed for this step.
Step 2: Adenylyl-[sulfur-carrier protein] => Thiocarboxy-[sulfur-carrier protein]. Reaction R07461. No gene is listed for this step.
Step 3: New starting compound: L-Tyrosine => Iminoglycine. Reaction R10246. No gene is listed for this step.
Step 4: 1-Deoxy-D-xylulose 5-phosphate + Iminoglycine + Thiocarboxy-[sulfur-carrier protein] => 2-[(2R,5Z)-2-Carboxy-4-methylthiazol-5(2H)-ylidene]ethyl phosphate. 1-Deoxy-D-xylulose 5-phosphate + Iminoglycine + Thiocarboxy-[sulfur-carrier protein] <=> 2-[(2R,5Z)-2-Carboxy-4-methylthiazol-5(2H)-ylidene]ethyl phosphate + Sulfur-carrier protein + 2 H2O (R10247, EC 2.8.1.10). Catalysed by thiazole synthase: DVB37_02165.
Step 5: 2-[(2R,5Z)-2-Carboxy-4-methylthiazol-5(2H)-ylidene]ethyl phosphate => 2-(2-Carboxy-4-methylthiazol-5-yl)ethyl phosphate. Reaction R09977. No gene is listed for this step.
Step 6: New starting compound: Aminoimidazole ribotide => 4-Amino-2-methyl-5-(phosphooxymethyl)pyrimidine. Aminoimidazole ribotide + S-Adenosyl-L-methionine <=> 4-Amino-2-methyl-5-(phosphooxymethyl)pyrimidine + 5'-Deoxyadenosine + L-Methionine + Formate + CO (R03472, EC 4.1.99.17). Catalysed by phosphomethylpyrimidine synthase: thiC (DVB37_26135).
Step 7: 4-Amino-2-methyl-5-(phosphooxymethyl)pyrimidine => 4-Amino-5-hydroxymethyl-2-methylpyrimidine diphosphate. ATP + 4-Amino-2-methyl-5-(phosphooxymethyl)pyrimidine <=> ADP + 4-Amino-5-hydroxymethyl-2-methylpyrimidine diphosphate (R04509, EC 2.7.4.7). Catalysed by hydroxymethylpyrimidine/phosphomethylpyrimidine kinase: thiD (DVB37_02160), DVB37_02480.
Step 8: 4-Amino-5-hydroxymethyl-2-methylpyrimidine diphosphate + 2-(2-Carboxy-4-methylthiazol-5-yl)ethyl phosphate => Thiamin monophosphate. 4-Amino-5-hydroxymethyl-2-methylpyrimidine diphosphate + 2-(2-Carboxy-4-methylthiazol-5-yl)ethyl phosphate <=> Thiamin monophosphate + Diphosphate + CO2 (R10712, EC 2.5.1.3). Catalysed by thiamine-phosphate pyrophosphorylase: DVB37_02475.
Step 9: Thiamin monophosphate => Thiamin diphosphate. ATP + Thiamin monophosphate <=> ADP + Thiamin diphosphate (R00617, EC 2.7.4.16). Catalysed by thiamine-monophosphate kinase: thiL (DVB37_23800).

## Reaction sequence 18 (genes listed for only part of it)
Step 1: D-Erythrose 4-phosphate <=> 4-Phospho-D-erythronate. Reaction R01825. No gene is listed for this step.
Step 2: 4-Phospho-D-erythronate <=> 2-Oxo-3-hydroxy-4-phosphobutanoate. Reaction R04210. No gene is listed for this step.
Step 3: 2-Oxo-3-hydroxy-4-phosphobutanoate <=> O-Phospho-4-hydroxy-L-threonine. O-Phospho-4-hydroxy-L-threonine + 2-Oxoglutarate <=> 2-Oxo-3-hydroxy-4-phosphobutanoate + L-Glutamate (R05085, EC 2.6.1.52). Catalysed by phosphoserine aminotransferase: DVB37_06780.
Step 4: O-Phospho-4-hydroxy-L-threonine => 2-Amino-3-oxo-4-phosphonooxybutyrate. O-Phospho-4-hydroxy-L-threonine + NAD+ <=> 2-Amino-3-oxo-4-phosphonooxybutyrate + NADH + H+ (R05681, EC 1.1.1.262). Catalysed by 4-hydroxythreonine-4-phosphate dehydrogenase: pdxA (DVB37_07330), DVB37_17505.
Step 5: 2-Amino-3-oxo-4-phosphonooxybutyrate => 3-Amino-2-oxopropyl phosphate. 2-Amino-3-oxo-4-phosphonooxybutyrate <=> 3-Amino-2-oxopropyl phosphate + CO2 (R07406, EC 1.1.1.262). Catalysed by 4-hydroxythreonine-4-phosphate dehydrogenase: pdxA, DVB37_17505.
Step 6: 3-Amino-2-oxopropyl phosphate => Pyridoxine phosphate. 3-Amino-2-oxopropyl phosphate + 1-Deoxy-D-xylulose 5-phosphate <=> Pyridoxine phosphate + Orthophosphate + 2 H2O (R05838, EC 2.6.99.2). Catalysed by pyridoxine 5-phosphate synthase: DVB37_17645.
Step 7: Pyridoxine phosphate => Pyridoxal phosphate. Pyridoxine phosphate + Oxygen <=> Hydrogen peroxide + Pyridoxal phosphate (R00278, EC 1.4.3.5). Catalysed by pyridoxamine 5'-phosphate oxidase: pdxH (DVB37_04140).

## Reaction sequence 19 (genes listed for only part of it)
Step 1: L-Valine <=> 3-Methyl-2-oxobutanoic acid. L-Valine + 2-Oxoglutarate <=> 3-Methyl-2-oxobutanoic acid + L-Glutamate (R01214, EC 2.6.1.42). Catalysed by branched-chain amino acid aminotransferase: DVB37_05800.
Step 2: 3-Methyl-2-oxobutanoic acid => 2-Dehydropantoate. Reaction R01226. No gene is listed for this step.
Step 3: 2-Dehydropantoate => (R)-Pantoate. (R)-Pantoate + NADP+ <=> 2-Dehydropantoate + NADPH + H+ (R02472, EC 1.1.1.169). Catalysed by 2-dehydropantoate 2-reductase: DVB37_00235, DVB37_19525, DVB37_19955.
Step 4: New starting compound: L-Aspartate => beta-Alanine. L-Aspartate <=> beta-Alanine + CO2 (R00489, EC 4.1.1.11). Catalysed by aspartate 1-decarboxylase: DVB37_08470.
Step 5: (R)-Pantoate + beta-Alanine => Pantothenate. ATP + (R)-Pantoate + beta-Alanine <=> AMP + Diphosphate + Pantothenate (R02473, EC 6.3.2.1). Catalysed by pantoate--beta-alanine ligase: DVB37_02260.

## Reaction sequence 20 (genes listed for only part of it)
Step 1: Tetrahydrofolate => 5,10-Methylenetetrahydrofolate. 5,10-Methylenetetrahydrofolate + Glycine + H2O <=> Tetrahydrofolate + L-Serine (R00945, EC 2.1.2.1). Catalysed by glycine hydroxymethyltransferase: DVB37_02840, DVB37_04620.
Step 2: 5,10-Methylenetetrahydrofolate <=> 5,10-Methenyltetrahydrofolate. 5,10-Methylenetetrahydrofolate + NADP+ <=> 5,10-Methenyltetrahydrofolate + NADPH (R01220, EC 1.5.1.5). Catalysed by methylenetetrahydrofolate dehydrogenase (NADP+) / methenyltetrahydrofolate cyclohydrolase: folD (DVB37_10280).
Step 3: 5,10-Methenyltetrahydrofolate <=> 10-Formyltetrahydrofolate. 5,10-Methenyltetrahydrofolate + H2O <=> 10-Formyltetrahydrofolate + H+ (R01655, EC 3.5.4.9). Catalysed by methylenetetrahydrofolate dehydrogenase (NADP+) / methenyltetrahydrofolate cyclohydrolase: folD.
Step 4: 10-Formyltetrahydrofolate => Tetrahydrofolate. Reaction R00943. No gene is listed for this step.

## Further reactions
* Demethylmenaquinol => Menaquinol. Demethylmenaquinol + S-Adenosyl-L-methionine <=> Menaquinol + S-Adenosyl-L-homocysteine (R09736, EC 2.1.1.163). Catalysed by demethylmenaquinone methyltransferase / 2-methoxy-6-polyprenyl-1,4-benzoquinol methylase: ubiE.
* Cob(II)yrinate a,c diamide => Adenosyl cobyrinate a,c diamide. 2 ATP + 2 Cob(II)yrinate a,c diamide + [Reduced NADPH---hemoprotein reductase] <=> 2 Triphosphate + 2 Adenosyl cobyrinate a,c diamide + [Oxidized NADPH---hemoprotein reductase] (R12184, EC 2.5.1.17). Catalysed by cob(I)alamin adenosyltransferase: DVB37_27095.
* Coproporphyrin III => Fe-coproporphyrin III. Fe-coproporphyrin III + 2 H+ <=> Coproporphyrin III + Fe2+ (R11329, EC 4.99.1.9). Catalysed by protoporphyrin/coproporphyrin ferrochelatase: DVB37_04835.
* D-Glucose 1-phosphate => UDP-glucose. UTP + D-Glucose 1-phosphate <=> Diphosphate + UDP-glucose (R00289, EC 2.7.7.9). Catalysed by UTP--glucose-1-phosphate uridylyltransferase: galU (DVB37_04490), galU (DVB37_19845).
* UDP-glucose => UDP-glucuronate. UDP-glucose + H2O + 2 NAD+ <=> UDP-glucuronate + 2 NADH + 2 H+ (R00286, EC 1.1.1.22). Catalysed by UDPglucose 6-dehydrogenase: DVB37_01100.
* L-Gulonate => L-Gulono-1,4-lactone. L-Gulono-1,4-lactone + H2O <=> L-Gulonate (R02933, EC 3.1.1.17). Catalysed by gluconolactonase: DVB37_14040, DVB37_14800.
* 3-Aminopropanal => beta-Alanine. 3-Aminopropanal + NAD+ + H2O <=> beta-Alanine + NADH + H+ (R00904, EC 1.2.1.3). Catalysed by aldehyde dehydrogenase (NAD+): DVB37_09895, DVB37_24550.
* Chorismate => 4-Amino-4-deoxychorismate. Chorismate + L-Glutamine <=> 4-Amino-4-deoxychorismate + L-Glutamate (R01716, EC 2.6.1.85). Catalysed by para-aminobenzoate synthetase component I: DVB37_04200.
* 4-Amino-4-deoxychorismate => 4-Aminobenzoate. 4-Amino-4-deoxychorismate <=> 4-Aminobenzoate + Pyruvate (R05553, EC 4.1.3.38). Catalysed by 4-amino-4-deoxychorismate lyase: DVB37_04195.
* Heme => Heme O. Heme + H2O + trans,trans-Farnesyl diphosphate <=> Heme O + Diphosphate (R07411, EC 2.5.1.141). Catalysed by heme o synthase: DVB37_01060.
* Heme O => Heme A. Heme O + H2O + 2 Acceptor <=> Heme A + 2 Reduced acceptor (R07412, EC 1.17.99.9). Catalysed by heme a synthase: DVB37_01055.
* GTP => 7,8-Dihydroneopterin 3'-triphosphate. GTP + H2O <=> 7,8-Dihydroneopterin 3'-triphosphate + Formate (R00424, EC 3.5.4.16). Catalysed by GTP cyclohydrolase IA: folE (DVB37_11100); GTP cyclohydrolase IB: DVB37_07285.
* 7,8-Dihydroneopterin 3'-triphosphate => 6-Pyruvoyltetrahydropterin. 7,8-Dihydroneopterin 3'-triphosphate <=> 6-Pyruvoyltetrahydropterin + Triphosphate (R04286, EC 4.2.3.12). Catalysed by 6-pyruvoyltetrahydropterin/6-carboxytetrahydropterin synthase: queD (DVB37_12190).
* 4-Methyl-5-(2-phosphooxyethyl)thiazole + 4-Amino-5-hydroxymethyl-2-methylpyrimidine diphosphate => Thiamin monophosphate. 4-Amino-5-hydroxymethyl-2-methylpyrimidine diphosphate + 4-Methyl-5-(2-phosphooxyethyl)thiazole <=> Diphosphate + Thiamin monophosphate (R03223, EC 2.5.1.3). Catalysed by thiamine-phosphate pyrophosphorylase: DVB37_02475.
* NAD+ => NADP+. ATP + NAD+ <=> ADP + NADP+ (R00104, EC 2.7.1.23). Catalysed by NAD+ kinase: DVB37_04825.
* Dihydrofolate <=> Folate. Dihydrofolate + NAD+ <=> Folate + NADH + H+ (R02235, EC 1.5.1.3). Catalysed by dihydrofolate reductase: DVB37_24150.
* Folate => Tetrahydrofolate. Tetrahydrofolate + 2 NAD+ <=> Folate + 2 NADH + 2 H+ (R00937, EC 1.5.1.3). Catalysed by dihydrofolate reductase: DVB37_24150.
* Tetrahydrofolate <=> THF-L-glutamate. ATP + Tetrahydrofolate + L-Glutamate <=> ADP + Orthophosphate + THF-L-glutamate (R00942, EC 6.3.2.17). Catalysed by dihydrofolate synthase / folylpolyglutamate synthase: DVB37_10665.
* Folate => Tetrahydrofolate. Tetrahydrofolate + 2 NADP+ <=> Folate + 2 NADPH + 2 H+ (R00940, EC 1.5.1.3). Catalysed by dihydrofolate reductase: DVB37_24150.
* Dihydrofolate <=> Folate. Dihydrofolate + NADP+ <=> Folate + NADPH + H+ (R02236, EC 1.5.1.3). Catalysed by dihydrofolate reductase: DVB37_24150.
* 4-Amino-5-hydroxymethyl-2-methylpyrimidine => 4-Amino-2-methyl-5-(phosphooxymethyl)pyrimidine. ATP + 4-Amino-5-hydroxymethyl-2-methylpyrimidine <=> ADP + 4-Amino-2-methyl-5-(phosphooxymethyl)pyrimidine (R03471, EC 2.7.1.49). Catalysed by hydroxymethylpyrimidine/phosphomethylpyrimidine kinase: thiD, DVB37_02480.
* 5-(2-Hydroxyethyl)-4-methylthiazole => 4-Methyl-5-(2-phosphooxyethyl)thiazole. ATP + 5-(2-Hydroxyethyl)-4-methylthiazole <=> ADP + 4-Methyl-5-(2-phosphooxyethyl)thiazole (R04448, EC 2.7.1.50). Catalysed by hydroxyethylthiazole kinase: DVB37_15790.
* Enzyme N6-(dihydrolipoyl)lysine <=> Enzyme N6-(lipoyl)lysine. Enzyme N6-(dihydrolipoyl)lysine + NAD+ <=> Enzyme N6-(lipoyl)lysine + NADH + H+ (R07618, EC 1.8.1.4). Catalysed by dihydrolipoyl dehydrogenase: lpdA (DVB37_06490), lpdA (DVB37_09960), lpdA (DVB37_10305), DVB37_12585, lpdA (DVB37_25545).
* Pyridoxal <=> Pyridoxal phosphate. ATP + Pyridoxal <=> ADP + Pyridoxal phosphate (R00174, EC 2.7.1.35). Catalysed by pyridoxine kinase: DVB37_19320.
* L-Methionine => S-Adenosyl-L-methionine. Orthophosphate + Diphosphate + S-Adenosyl-L-methionine <=> ATP + L-Methionine + H2O (R00177, EC 2.5.1.6). Catalysed by S-adenosylmethionine synthetase: DVB37_27010.
* Nicotinate => Nicotinate D-ribonucleotide. Nicotinate D-ribonucleotide + Diphosphate + ADP + Orthophosphate <=> Nicotinate + 5-Phospho-alpha-D-ribose 1-diphosphate + ATP + H2O + H+ (R01724, EC 6.3.4.21). Catalysed by nicotinate phosphoribosyltransferase: pncB (DVB37_05860).
* Cob(I)alamin => Cobamide coenzyme. ATP + Cob(I)alamin <=> Triphosphate + Cobamide coenzyme (R01492, EC 2.5.1.17). Catalysed by cob(I)alamin adenosyltransferase: DVB37_27095.
* Pyridoxine <=> Pyridoxine phosphate. ATP + Pyridoxine <=> ADP + Pyridoxine phosphate (R01909, EC 2.7.1.35). Catalysed by pyridoxine kinase: DVB37_19320.
* 3-(4-Hydroxyphenyl)pyruvate => Homogentisate. 3-(4-Hydroxyphenyl)pyruvate + Oxygen <=> Homogentisate + CO2 (R02521, EC 1.13.11.27). Catalysed by 4-hydroxyphenylpyruvate dioxygenase: hppD (DVB37_03275).
* L-Cysteine => [Enzyme]-S-sulfanylcysteine. [Enzyme]-cysteine + L-Cysteine <=> [Enzyme]-S-sulfanylcysteine + L-Alanine (R07460, EC 2.8.1.7). Catalysed by cysteine desulfurase: DVB37_15990.
* Octanoic acid => [Lipoyl-carrier protein E2]-N6-octanoyl-L-lysine. ATP + Octanoic acid + Lipoyl-carrier protein E2 <=> [Lipoyl-carrier protein E2]-N6-octanoyl-L-lysine + AMP + Diphosphate (R12429, EC 6.3.1.20). Catalysed by lipoate---protein ligase: DVB37_10960.
* 7,8-Dihydrobiopterin => Tetrahydrobiopterin. Tetrahydrobiopterin + NADP+ <=> 7,8-Dihydrobiopterin + NADPH + H+ (R11765, EC 1.5.1.3). Catalysed by dihydrofolate reductase: DVB37_24150.
* THF-polyglutamate <=> THF-polyglutamate. ATP + THF-polyglutamate(n) + L-Glutamate <=> ADP + Orthophosphate + THF-polyglutamate(n+1) (R04241, EC 6.3.2.17). Catalysed by dihydrofolate synthase / folylpolyglutamate synthase: DVB37_10665.

## Other genes on the map
* DVB37_14620: SCP2 domain-containing protein [K24843]

Name of this pathway: Biosynthesis of cofactors - Achromobacter sp. B7
KEGG pathway achb01240

## Modules complete in this genome
* Adenine ribonucleotide biosynthesis, IMP => ADP,ATP (M00049)
* Pyrimidine ribonucleotide biosynthesis, UMP => UDP/UTP,CDP/CTP (M00052)
* Ubiquinone biosynthesis, prokaryotes, chorismate (+ polyprenyl-PP) => ubiquinol (M00117)
* Glutathione biosynthesis, glutamate => glutathione (M00118)
* Coenzyme A biosynthesis, pantothenate => CoA (M00120)
* Heme biosynthesis, plants and bacteria, glutamate => heme (M00121)
* Siroheme biosynthesis, glutamyl-tRNA => siroheme (M00846)
* Lipoic acid biosynthesis, plants and bacteria, octanoyl-ACP => dihydrolipoyl-E2/H (M00881)
* Molybdenum cofactor biosynthesis, GTP => molybdenum cofactor (M00880)
* Ubiquinone biosynthesis, O2-independent, prokaryotes, chorismate (+ polyprenyl-PP) => ubiquinol (M00989)
